One subsystem of Path2Models BMID000000140965, a genome-scale metabolic model of Verrucosispora maris (strain AB-18-032): 3 reactions and 1 gene.
The model assigns no subsystems; reactions are grouped by the KEGG pathway of their KEGG reaction, so a group may be only a fragment of its pathway. Arrows are two-way because the pipeline did not curate directions.

1. 2,3-dihydro-2,3-dihydroxybenzoate:NAD+ oxidoreductase, EC 1.3.1.28
   H(+) + NADH(2-) + 2,3-dihydroxybenzoate ⇌ 2,3-dihydroxy-2,3-dihydrobenzoate + NAD(+)  (intracellular)

2. Isochorismate pyruvate-hydrolase, EC 3.3.2.1
   H2O + isochorismate(2-) ⇌ 2,3-dihydroxy-2,3-dihydrobenzoate + pyruvate  (intracellular)
   Genes: MetaCyc_GI1P_2427_MONOMER

3. chorismate hydroxymutase, EC 5.4.4.2, 5.4.99.6
   chorismate(2-) ⇌ isochorismate(2-)  (intracellular)

Subsystem: Biosynthesis of siderophore group nonribosomal peptides